Lahtvee2016 - Automatically generated model for S. cerevisiae - etoh60_3 (BioModels MODEL1511100008): Trehalose metabolism
Organism: Saccharomyces cerevisiae
4 reactions.

- UDP-glucose + alpha-D-glucose 6-phosphate ⇌ alpha,alpha'-trehalose 6-phosphate + UDP in the cytosol. Trehalose-6-phosphate synthase (EC 2.4.1.15), no gene assigned.
- alpha,alpha'-trehalose 6-phosphate + H2O ⇌ alpha,alpha-trehalose + phosphate in the cytosol. Trehalose-phosphatase (EC 3.1.3.12), no gene assigned.
- alpha,alpha-trehalose + H2O → 2 alpha-D-glucose in the cytosol. Vacuolar acid trehalase (EC 3.2.1.28), no gene assigned.
- UDP-glucose + alpha-D-glucose 6-phosphate → alpha,alpha'-trehalose 6-phosphate + UDP in the cytosol. Trehalose synthase complex regulatory subunit TPS3 (EC 2.4.1.15), no gene assigned.